One subsystem of AGORA 1.03 Bacillus fordii DSM 16014, a genome-scale metabolic model of Bacillus fordii DSM 16014: 5 reactions and 3 genes.

- 2-Dehydro-3-deoxy-D-galactonate 6-phosphate <-> Glyceraldehyde 3-phosphate + pyruvate in the cytosol. 2-dehydro-3-deoxy-6-phosphogalactonate aldolase (EC 4.1.2.21, 4.1.2.55), encoded by g.29556.CDS.408.
- ATP + D-Galactose -> ADP + (2R,3R,4S,5R,6R)-3,4,5-trihydroxy-6-(hydroxymethyl)oxan-2-yl phosphate + H+ in the cytosol. Galactokinase, no gene assigned.
- (2R,3R,4S,5R,6R)-3,4,5-trihydroxy-6-(hydroxymethyl)oxan-2-yl phosphate + UDPglucose <-> D-Glucose 1-phosphate + UDP-D-galactose(2-) in the cytosol. UDPglucose-Hexose-1-Phosphate Uridylyltransferase (EC 2.7.7.12), no gene assigned.
- D-Glucose 1-phosphate + H+ + UTP <-> Diphosphate + UDPglucose in the cytosol. UTP-Glucose-1-Phosphate Uridylyltransferase, encoded by g.29556.CDS.3638.
- UDPglucose <-> UDP-D-galactose(2-) in the cytosol. UDPglucose 4-Epimerase (EC 5.1.3.2), encoded by g.29556.CDS.3869.

Subsystem: Galactose metabolism